One subsystem of SRR9220490.asm1 (Gibbons-Lab/2021_microbiome_course_data), a genome-scale metabolic model of an organism or community that the file does not name: 20 reactions and 20 genes.
The model file names no subsystems; reactions are grouped by the subsystem or pathway that their identifiers have in BiGG, VMH, KEGG or MetaCyc, so a group may be only a fragment of its pathway.

reaction | equation | compartment | EC | gene rule | PMID
Tetrahydrodipicolinate acetyltransferase | Acetyl-CoA + H2O + 2,3,4,5-Tetrahydrodipicolinate <-> N Acetyl L 2 amino 6 oxopimelate + CoA | cytosol | 2.3.1.-, 2.3.1.89 | k141_118_71 | -
Acetyl L L diaminopimelate aminotransferase | N Acetyl L 2 amino 6 oxopimelate + L-Glutamate -> N6 Acetyl LL 2 6 diaminopimelate + 2-Oxoglutarate | cytosol | - | k141_166_45 | -
N6 acetyl LL 2 6 diaminoheptanedioate amidohydrolase | N6 Acetyl LL 2 6 diaminopimelate + H2O <-> LL-2,6-Diaminoheptanedioate + Acetate | cytosol | - | k141_136_11 | -
Histidinol phosphate transaminase | L-Glutamate + 3-(Imidazol-4-yl)-2-oxopropyl phosphate <-> 2-Oxoglutarate + L-Histidinol phosphate | cytosol | 2.6.1.9 | k141_68_121 | -
Ornithine transaminase | 2-Oxoglutarate + L Ornithine -> L-Glutamate 5-semialdehyde + L-Glutamate | cytosol | 2.6.1.13 | k141_154_105 | -
Gamma glutamyltransferase | Reduced glutathione + H2O <-> Cys Gly + L-Glutamate | extracellular space | 3.4.19.13 | k141_125_109 | -
3 hydroxyisobutyrate dehydrogenase | 3-Hydroxy-2-methylpropanoate + NAD+ -> 2-Methyl-3-oxopropanoate + H+ + NADH | cytosol | - | k141_101_29 or k141_122_13 | -
Imidazole glycerol 3 phosphate synthase | L-Glutamine + 5-[(5-phospho-1-deoxyribulos-1-ylamino)methylideneamino]-1-(5-phosphoribosyl)imidazole-4-carboxamide -> 5-Amino-1-(5-Phospho-D-ribosyl)imidazole-4-carboxamide + D-erythro-1-(Imidazol-4-yl)glycerol 3-phosphate + L-Glutamate + H+ | cytosol | 2.4.2.-, 4.1.3.- | k141_68_125 or (k141_68_123 and k141_68_125) | -
Imidazoleglycerol phosphate dehydratase | D-erythro-1-(Imidazol-4-yl)glycerol 3-phosphate -> H2O + 3-(Imidazol-4-yl)-2-oxopropyl phosphate | cytosol | 4.2.1.19 | k141_68_122 | -
Imidazolonepropionase | 4-Imidazolone-5-propanoate + H2O -> N-Formimidoyl-L-glutamate | cytosol | 3.5.2.7 | k141_122_11 | -
L methionine S oxide reductase  trdrd | L Methionine S oxide + Reduced thioredoxin -> H2O + L-Methionine + Oxidized thioredoxin | cytosol | 1.8.4.13, 1.8.4.14 | k141_0_83 | -
L methionine R oxide  H2O2 | Hydrogen peroxide + L-Methionine -> H2O + L methionine R oxide | cytosol | - | k141_179_122 | -
L methionine R oxide reductase  trdrd | L methionine R oxide + Reduced thioredoxin -> H2O + L-Methionine + Oxidized thioredoxin | cytosol | - | k141_179_122 | -
Methylmalonate semialdehyde dehydrogenase  acylating | CoA + S Methylmalonate semialdehyde + NAD+ -> CO2 + NADH + Propanoyl-CoA | cytosol | - | k141_97_172 | -
Ornithine carbamoyltransferase | Carbamoyl phosphate + L Ornithine <-> L-Citrulline + H+ + Phosphate | cytosol | 2.1.3.3 | k141_0_109 or k141_0_115 | -
Phosphoribosyl AMP cyclohydrolase | H2O + 1-(5-Phosphoribosyl)-AMP -> 1-(5-Phosphoribosyl)-5-[(5-phosphoribosylamino)methylideneamino]imidazole-4-carboxamide | cytosol | 3.5.4.19 | k141_68_126 | -
Sulfinoalanine decarboxylase | L-Cysteate + H+ -> CO2 + Taurine | cytosol | 4.1.1.15, 4.1.1.29 | - | -
O succinylhomoserine lyase  methanethiol | Methanethiol + O-Succinyl-L-homoserine -> H+ + L-Methionine + Succinate | cytosol | 4.2.99.9 | k141_108_7 | -
Tryptophanase  L cysteine | L-Cysteine + H2O -> Hydrogen sulfide + Ammonium + Pyruvate | cytosol | 4.4.1.1, 4.4.1.28, 4.4.1.8 | k141_108_7 | -
2 keto 4 methylthiobutyrate transamination | 2-keto-4-methylthiobutyrate + L-Aspartate -> L-Methionine + Oxaloacetate | cytosol | - | k141_97_113 | -

Genes: k141_136_11, k141_118_71, k141_166_45, k141_125_109, k141_101_29, k141_122_13, k141_68_121, k141_68_125, k141_68_123, k141_68_122, k141_122_11, k141_179_122, k141_0_83, k141_97_172, k141_0_109, k141_0_115, k141_154_105, k141_68_126, k141_108_7, k141_97_113

Subsystem: Amino acids and related molecules